tRNA charging in an organism or community that the file does not name
Subsystem of Core_model_1_0_0_alpha (Subasree514/Flux_Simulations), a genome-scale metabolic model of an organism or community that the file does not name. It holds 20 reactions.

reaction | equation | compartment | EC | gene rule | PMID
ALANINE_TRNA_LIGASE_RXN_c: ALANINE--TRNA-LIGASE-RXN:Alanine--tRNA ligase | ATP + H+ + L-ALPHA-ALANINE + ALA_tRNAs → Charged ALA tRNAs + PPi + AMP | cytoplasm | 6.1.1.7 | - | -
ARGININE_TRNA_LIGASE_RXN_c: ARGININE--TRNA-LIGASE-RXN:Arginine--tRNA ligase | H+ + ARG_tRNAs + ATP + L-Arginine → Charged ARG tRNAs + PPi + AMP | cytoplasm | 6.1.1.19 | - | -
ASPARAGINE_TRNA_LIGASE_RXN_c: ASPARAGINE--TRNA-LIGASE-RXN:Asparagine--tRNA ligase | L-Asparagine + H+ + ATP + ASN_tRNAs → AMP + PPi + Charged ASN tRNAs | cytoplasm | 6.1.1.22 | - | -
ASPARTATE_TRNA_LIGASE_RXN_c: ASPARTATE--TRNA-LIGASE-RXN:Aspartate--tRNA ligase | ATP + H+ + ASP_tRNAs + L-ASPARTATE → PPi + Charged ASP tRNAs + AMP | cytoplasm | 6.1.1.12 | - | -
CYSTEINE__TRNA_LIGASE_RXN_c: CYSTEINE--TRNA-LIGASE-RXN:Cysteine--tRNA ligase | ATP [cytoplasm] + Charged CYS tRNAs [cytoplasm] + L-Cysteine [cytoplasm] + H+ [plastid] → PPi [cytoplasm] + AMP [cytoplasm] + Charged CYS tRNAs [cytoplasm] | several | 6.1.1.4 | - | -
GLURS_RXN_c: GLURS-RXN:Glutamate--tRNA ligase | H+ + ATP + L-Glutamate + GLT_tRNAs → Charged GLT tRNAs + PPi + AMP | cytoplasm | 6.1.1.17 | - | -
GLUTAMINE_TRNA_LIGASE_RXN_c: GLUTAMINE--TRNA-LIGASE-RXN:Glutamine--tRNA ligase | L-Glutamine + H+ + ATP + GLN_tRNAs → PPi + Charged GLN tRNAs + AMP | cytoplasm | 6.1.1.18 | - | -
GLYCINE_TRNA_LIGASE_RXN_c: GLYCINE--TRNA-LIGASE-RXN:Glycine--tRNA ligase | ATP + GLY_tRNAs + Glycine + H+ → Charged GLY tRNAs + PPi + AMP | cytoplasm | 6.1.1.14 | - | -
HISTIDINE_TRNA_LIGASE_RXN_c: HISTIDINE--TRNA-LIGASE-RXN:Histidine--tRNA ligase | H+ + L-Histidine + ATP + HIS_tRNAs → AMP + Charged HIS tRNAs + PPi | cytoplasm | 6.1.1.21 | - | -
ISOLEUCINE_TRNA_LIGASE_RXN_c: ISOLEUCINE--TRNA-LIGASE-RXN:Isoleucine--tRNA ligase | ATP + ILE_tRNAs + H+ + L-Isoleucine → Charged ILE tRNAs + PPi + AMP | cytoplasm | 6.1.1.5 | - | -
LEUCINE_TRNA_LIGASE_RXN_c: LEUCINE--TRNA-LIGASE-RXN:Leucine--tRNA ligase | H+ + L-Leucine + ATP + LEU_tRNAs → Charged LEU tRNAs + PPi + AMP | cytoplasm | 6.1.1.4 | - | -
LYSINE_TRNA_LIGASE_RXN_c: LYSINE--TRNA-LIGASE-RXN:Lysine--tRNA ligase | H+ + ATP + LYS_tRNAs + L-Lysine → Charged LYS tRNAs + PPi + AMP | cytoplasm | 6.1.1.6 | - | -
METHIONINE_TRNA_LIGASE_RXN_c: METHIONINE--TRNA-LIGASE-RXN:Methionine--tRNA ligase | H+ + L-Methionine + ATP + MET_tRNAs → PPi + Charged MET tRNAs + AMP | cytoplasm | 6.1.1.10 | - | -
PHENYLALANINE_TRNA_LIGASE_RXN_c: PHENYLALANINE--TRNA-LIGASE-RXN:Phenylalanine--tRNA ligase | L-Phenylalanine + H+ + ATP + PHE_tRNAs → PPi + Charged PHE tRNAs + AMP | cytoplasm | 6.1.1.20 | - | -
PROLINE__TRNA_LIGASE_RXN_c: PROLINE--TRNA-LIGASE-RXN:Proline--tRNA ligase | L-Proline [cytoplasm] + ATP [cytoplasm] + Charged PRO tRNAs [cytoplasm] + H+ [plastid] → AMP [cytoplasm] + Charged PRO tRNAs [cytoplasm] + PPi [cytoplasm] | several | 6.1.1.4 | - | -
SERINE_TRNA_LIGASE_RXN_c: SERINE--TRNA-LIGASE-RXN:Serine--tRNA ligase | H+ + ATP + L-Serine + SER_tRNAs → Charged SER tRNAs + PPi + AMP | cytoplasm | 6.1.1.11 | - | -
THREONINE_TRNA_LIGASE_RXN_c: THREONINE--TRNA-LIGASE-RXN:Threonine--tRNA ligase | H+ + ATP + THR_tRNAs + L-Threonine → Charged THR tRNAs + PPi + AMP | cytoplasm | 6.1.1.3 | - | -
TRYPTOPHAN__TRNA_LIGASE_RXN_c: TRYTOPHAN--TRNA-LIGASE-RXN:Tryptophan--tRNA ligase | L-Tryptophan [cytoplasm] + ATP [cytoplasm] + Charged TRP tRNAs [cytoplasm] + H+ [plastid] → Charged TRP tRNAs [cytoplasm] + PPi [cytoplasm] + AMP [cytoplasm] | several | 6.1.1.4 | - | -
TYROSINE_TRNA_LIGASE_RXN_c: TYROSINE--TRNA-LIGASE-RXN:Tyrosine--tRNA ligase | H+ + L-Tyrosine + TYR_tRNAs + ATP → Charged TYR tRNAs + PPi + AMP | cytoplasm | 6.1.1.1 | - | -
VALINE_TRNA_LIGASE_RXN_c: VALINE--TRNA-LIGASE-RXN:Valine--tRNA ligase | H+ + ATP + L-Valine + VAL_tRNAs → Charged VAL tRNAs + AMP + PPi | cytoplasm | 6.1.1.9 | - | -